One subsystem of AGORA2 Actinomyces sp ICM47, a genome-scale metabolic model of Actinomyces sp ICM47, version 2.01: 118 reactions and 97 genes.

reaction | equation | compartment | EC | gene rule | PMID
Demand for ATP, Cytosolic | ATP + H2O -> ADP + H+ + phosphate | cytosol | - | - | -
DNA replication | -> DNA replication | cytosol | - | HMPREF1136_RS01305 and HMPREF1136_RS08005 and HMPREF1136_RS04675 and HMPREF1136_RS08650 and HMPREF1136_RS08655 and (HMPREF1136_RS08925 or HMPREF1136_RS00400) and HMPREF1136_RS06115 and unknown gene and HMPREF1136_RS02140 and unknown gene and HMPREF1136_RS03675 and unknown gene and HMPREF1136_RS07985 and HMPREF1136_RS06090 and HMPREF1136_RS08030 and HMPREF1136_RS03755 and unknown gene and HMPREF1136_RS03875 and unknown gene and HMPREF1136_RS06085 and HMPREF1136_RS00820 and HMPREF1136_RS00830 and HMPREF1136_RS06110 | -
Protein biosynthesis | -> Protein biosynthesis | cytosol | - | HMPREF1136_RS02870 and HMPREF1136_RS09290 and HMPREF1136_RS04115 and HMPREF1136_RS01110 and HMPREF1136_RS03685 and HMPREF1136_RS06770 and HMPREF1136_RS07810 and HMPREF1136_RS04105 and HMPREF1136_RS04100 and HMPREF1136_RS02520 and HMPREF1136_RS09320 and HMPREF1136_RS02405 and HMPREF1136_RS03680 and HMPREF1136_RS09305 and HMPREF1136_RS09340 and HMPREF1136_RS01555 and HMPREF1136_RS07560 and HMPREF1136_RS09300 and HMPREF1136_RS09265 and HMPREF1136_RS07920 and HMPREF1136_RS03300 and HMPREF1136_RS09235 and HMPREF1136_RS10090 and HMPREF1136_RS04130 and HMPREF1136_RS02120 and HMPREF1136_RS09355 and HMPREF1136_RS09315 and HMPREF1136_RS02840 and HMPREF1136_RS09325 and HMPREF1136_RS09350 and unknown gene and HMPREF1136_RS06120 and HMPREF1136_RS09260 and HMPREF1136_RS04680 and HMPREF1136_RS09330 and HMPREF1136_RS03670 and HMPREF1136_RS06515 and HMPREF1136_RS00370 and HMPREF1136_RS06790 and HMPREF1136_RS02125 and HMPREF1136_RS09310 and HMPREF1136_RS00365 and HMPREF1136_RS09335 and unknown gene and HMPREF1136_RS09275 and HMPREF1136_RS02130 and HMPREF1136_RS06725 and unknown gene and HMPREF1136_RS09280 and HMPREF1136_RS07890 and HMPREF1136_RS04475 and unknown genes and HMPREF1136_RS09345 and HMPREF1136_RS00670 and HMPREF1136_RS09240 and HMPREF1136_RS08175 and HMPREF1136_RS09295 and unknown gene and HMPREF1136_RS09255 and HMPREF1136_RS09270 and HMPREF1136_RS02360 and HMPREF1136_RS02410 and HMPREF1136_RS02335 and HMPREF1136_RS01635 and HMPREF1136_RS03890 and HMPREF1136_RS04210 and HMPREF1136_RS02875 and HMPREF1136_RS04095 and HMPREF1136_RS04205 and HMPREF1136_RS04135 and HMPREF1136_RS09620 and HMPREF1136_RS07685 and HMPREF1136_RS09285 and HMPREF1136_RS00305 and HMPREF1136_RS09625 | -
RNA transcription | -> RNA transcription | cytosol | - | HMPREF1136_RS02990 and unknown genes and HMPREF1136_RS06775 and unknown gene and HMPREF1136_RS06125 and HMPREF1136_RS09230 and HMPREF1136_RS06815 and HMPREF1136_RS09225 and unknown genes and HMPREF1136_RS04110 and HMPREF1136_RS04055 | -
Boundary reactions, cytosol, leaves the system: 4-Hydroxy-benzyl alcohol; 5-deoxyribose; teichuronic acid (GlcA + GalNac, 45 repeating unit).
Boundary reactions, cytosol, both ways: 4,5-dihydroxy-2,3-pentanedione; Produced biomass; Peptidoglycan polymer (n-1 subunits).
Boundary reactions, extracellular space, both ways: meso-2,6-Diaminoheptanedioate; Acetate; N-acetyl-D-glucosamine; Adenosylcobalamin; D-alanine; L-alanine; L-alanyl-L-aspartate; L-alanyl-L-glutamine; L-alanyl-L-glutamate; L-alanylglycine; L-alanyl-L-histidine; L-alanyl-L-leucine; L-alanyl-L-threonine; Allantoin; L-arabinose; Arbutin; L-arginine; L-asparagine; Biotin; calcium(2+); Cob(I)alamin; Cob(II)alamin; Cadmium; L-cysteinylglycine; Citrate; Chloride; Carbon dioxide; Co2+; cytosine; Cu2+; 2-deoxy-D-ribose; Fe2+; Fe3+; Folate; Formate; D-Fructose; Fumarate; galactitol; D-Glucosamine; D-glucose; L-glutamine; L-glutamate; Glycine; Glycyl-L-asparagine; Glycyl-L-aspartate; glycine betaine; Glycerol; Glycerol 3-phosphate; Gly-Cys; Glycyl-L-glutamine; Glycyl-L-glutamate; Glycylleucine; Glycyl-L-methionine; Glycylphenylalanine; Glycylproline; Glycyl-L-tyrosine; proton; Water; Hg2+; L-histidine; Hypoxanthine; L-isoleucine; myo-inositol; potassium; D-lactate; L-lactate; L-leucine; L-lysine; Maltose; Maltohexaose; maltotriose; D-Mannose; D-Methionine; L-methionine; L-methionyl-L-alanine; L-methionine-R-sulfoxide; L-Methionine Sulfoxide; magnesium; Mn2+; D-Mannitol; Sodium; Ammonium; NMN; O2; octadecanoate (n-C18:0); Lead; Protoheme; hydrogenphosphate; Diphosphate; L-proline; Putrescine; D-ribose; Riboflavin; Salicin; D-glucitol; D-serine; L-serine; sulfate; Spermidine; Succinate; Sucrose; Thiamin; Trehalose; L-tyrosine; uracil; L-valine; Xanthine; Zinc.

Genes: HMPREF1136_RS01305, HMPREF1136_RS08005, HMPREF1136_RS04675, HMPREF1136_RS08650, HMPREF1136_RS08655, HMPREF1136_RS08925, HMPREF1136_RS00400, HMPREF1136_RS06115, HMPREF1136_RS02140, HMPREF1136_RS03675, HMPREF1136_RS07985, HMPREF1136_RS06090, HMPREF1136_RS08030, HMPREF1136_RS03755, HMPREF1136_RS03875, HMPREF1136_RS06085, HMPREF1136_RS00820, HMPREF1136_RS00830, HMPREF1136_RS06110, HMPREF1136_RS02870, HMPREF1136_RS09290, HMPREF1136_RS04115, HMPREF1136_RS01110, HMPREF1136_RS03685, HMPREF1136_RS06770, HMPREF1136_RS07810, HMPREF1136_RS04105, HMPREF1136_RS04100, HMPREF1136_RS02520, HMPREF1136_RS09320, HMPREF1136_RS02405, HMPREF1136_RS03680, HMPREF1136_RS09305, HMPREF1136_RS09340, HMPREF1136_RS01555, HMPREF1136_RS07560, HMPREF1136_RS09300, HMPREF1136_RS09265, HMPREF1136_RS07920, HMPREF1136_RS03300, HMPREF1136_RS09235, HMPREF1136_RS10090, HMPREF1136_RS04130, HMPREF1136_RS02120, HMPREF1136_RS09355, HMPREF1136_RS09315, HMPREF1136_RS02840, HMPREF1136_RS09325, HMPREF1136_RS09350, HMPREF1136_RS06120, HMPREF1136_RS09260, HMPREF1136_RS04680, HMPREF1136_RS09330, HMPREF1136_RS03670, HMPREF1136_RS06515, HMPREF1136_RS00370, HMPREF1136_RS06790, HMPREF1136_RS02125, HMPREF1136_RS09310, HMPREF1136_RS00365, HMPREF1136_RS09335, HMPREF1136_RS09275, HMPREF1136_RS02130, HMPREF1136_RS06725, HMPREF1136_RS09280, HMPREF1136_RS07890, HMPREF1136_RS04475, HMPREF1136_RS09345, HMPREF1136_RS00670, HMPREF1136_RS09240, HMPREF1136_RS08175, HMPREF1136_RS09295, HMPREF1136_RS09255, HMPREF1136_RS09270, HMPREF1136_RS02360, HMPREF1136_RS02410, HMPREF1136_RS02335, HMPREF1136_RS01635, HMPREF1136_RS03890, HMPREF1136_RS04210, HMPREF1136_RS02875, HMPREF1136_RS04095, HMPREF1136_RS04205, HMPREF1136_RS04135, HMPREF1136_RS09620, HMPREF1136_RS07685, HMPREF1136_RS09285, HMPREF1136_RS00305, HMPREF1136_RS09625, HMPREF1136_RS02990, HMPREF1136_RS06775, HMPREF1136_RS06125, HMPREF1136_RS09230, HMPREF1136_RS06815, HMPREF1136_RS09225, HMPREF1136_RS04110, HMPREF1136_RS04055

Subsystem: Exchange/demand reaction